A KEGG organism pathway
Organism: Pseudoalteromonas maricaloris SCSIO 43202 (Prokaryotes > Bacteria > other Gammaproteobacteria > Pseudoalteromonas)
The steps and any description are KEGG's general ones. This genome's genes are matched to them by orthology.

Reaction sequence 1
(1) Acetyl-CoA <=> Acetyl phosphate. Acetyl-CoA + Orthophosphate <=> CoA + Acetyl phosphate (R00230, EC 2.3.1.8). Catalysed by phosphate acetyltransferase: CTT31_10565.
(2) Acetyl phosphate <=> Acetate. ATP + Acetate <=> ADP + Acetyl phosphate (R00315, EC 2.7.2.1). Catalysed by acetate kinase: CTT31_10560.

Further reactions
* L-Glutamate => 2-Oxoglutarate. L-Glutamate + NAD+ + H2O <=> 2-Oxoglutarate + Ammonia + NADH + H+ (R00243, EC 1.4.1.2). Catalysed by glutamate dehydrogenase: CTT31_08155.
* Taurine => 5-L-Glutamyl-taurine. (5-L-Glutamyl)-peptide + Taurine <=> Peptide + 5-L-Glutamyl-taurine (R01687, EC 2.3.2.2). Catalysed by gamma-glutamyltranspeptidase / glutathione hydrolase: ggt (CTT31_02115), ggt (CTT31_05220).
* L-Alanine <=> Pyruvate. L-Alanine + NAD+ + H2O <=> Pyruvate + Ammonia + NADH + H+ (R00396, EC 1.4.1.1). Catalysed by alanine dehydrogenase: ald (CTT31_09220).

The pathway described above: Taurine and hypotaurine metabolism - Pseudoalteromonas maricaloris SCSIO 43202
KEGG pathway pfli00430
Class: Metabolism > Metabolism of other amino acids

Modules complete in this genome
* Phosphate acetyltransferase-acetate kinase pathway, acetyl-CoA => acetate (M00579)
